ModelinRefCondition_dgdg181_c (bgoli/cbmpy-dev): Carotenoid biosynthesis
Organism: an organism or community that the file does not name
13 reactions.
The model file names no subsystems; reactions are grouped by the subsystem or pathway that their identifiers have in BiGG, VMH, KEGG or MetaCyc, so a group may be only a fragment of its pathway.

1. Geranylgeranyl-diphosphate_geranylgeranyl-diphosphate geranylgeranyltransferase (PHYTES), EC 2.5.1.32, 2.5.1.99
   2 Geranylgeranyl diphosphate => Diphosphate + Prephytoene diphosphate  (cytosol)

2. prephytoene diphosphate_geranylgeranyl-diphosphategeranylgeranyltransferase (PHYTES2)
   Prephytoene diphosphate => Diphosphate + Phytoene  (cytosol)

3. Phytoene dehydrogenase (PHYTEDH1)
   NAD+ + Phytoene => H+ + NADH + Phytofluene  (cytosol)

4. Phytofluene dehydrogenase(2) (PHYTFDH2)
   NADP+ + Phytofluene => H+ + NADPH + zeta-Carotene  (cytosol)

5. zeta-carotene desaturase (ZCAROTDH1)
   H+ + O2 + NADPH + zeta-Carotene => 2 H2O + NADP+ + Neurosporene  (cytosol)

6. zeta-carotene desaturase(2) (ZCAROTDH2)
   H+ + O2 + NADPH + Neurosporene => 2 H2O + NADP+ + Lycopene  (cytosol)

7. Lycopene cyclase (LYCOPC), EC 5.5.1.19
   Lycopene => gamma-Carotene  (cytosol)

8. gamma carotene bcyclase (GCATENEC), EC 5.5.1.19
   gamma-Carotene => beta-Carotene  (cytosol)

9. beta-carotene ketolase (BCAROKE), EC 1.13.99, 1.14.99
   O2 + beta-Carotene => H2O + Echinenone  (cytosol)

10. beta-carotene hydroxylase (BCAROHX)
   H+ + O2 + NADPH + beta-Carotene => H2O + NADP+ + beta-Cryptoxanthin  (cytosol)

11. beta-carotene hydroxylase (BCAROHX2)
   H+ + O2 + NADPH + beta-Cryptoxanthin => H2O + NADP+ + Zeaxanthin  (cytosol)

12. Phytofluene dehydrogenase (PHYTFDH1)
   NAD+ + Phytofluene => H+ + NADH + zeta-Carotene  (cytosol)

13. Phytoene dehydrogenase(2) (PHYTEDH2)
   NADP+ + Phytoene => H+ + NADPH + Phytofluene  (cytosol)